Selenocompound metabolism - Pseudomonas sp. UW4
KEGG pathway ppuu00450
Organism: Pseudomonas sp. UW4 (Prokaryotes > Bacteria > other Gammaproteobacteria > Pseudomonas)
Projected from a reference pathway through KEGG orthologs, so not all of it need apply to this organism.
Class: Metabolism > Metabolism of other amino acids

## Reactions
  Hydrogen selenide => Selenophosphoric acid. ATP + Hydrogen selenide + H2O <=> AMP + Selenophosphoric acid + Orthophosphate (R03595, EC 2.7.9.3). Catalysed by selenide, water dikinase: selD (PputUW4_01619).
  L-Seryl-tRNA(Sec) + Selenophosphoric acid => L-Selenocysteinyl-tRNA(Sec). L-Seryl-tRNA(Sec) + Selenophosphoric acid <=> L-Selenocysteinyl-tRNA(Sec) + Orthophosphate (R08219, EC 2.9.1.1). Catalysed by L-seryl-tRNA(Ser) seleniumtransferase: selA (PputUW4_02561).
  Selenate => Adenylyl selenate. ATP + Selenate <=> Diphosphate + Adenylyl selenate (R04929, EC 2.7.7.4). Catalysed by bifunctional enzyme CysN/CysC: cysN (PputUW4_00796); sulfate adenylyltransferase subunit 2: cysD (PputUW4_00795).
  Se-Methyl-L-selenocysteine => Methaneselenol. Se-Methyl-L-selenocysteine + H2O <=> Pyruvate + Ammonia + Methaneselenol (R09366, EC 4.4.1.1). Catalysed by cystathionine gamma-lyase: PputUW4_03162.
  L-Selenocysteine => L-Selenocystathionine. O-Phosphorylhomoserine + L-Selenocysteine <=> L-Selenocystathionine + Orthophosphate (R04944, EC 2.5.1.48). Catalysed by cystathionine gamma-synthase: PputUW4_02649.
  L-Selenocystathionine => Selenohomocysteine. L-Selenocystathionine + H2O <=> Selenohomocysteine + Ammonia + Pyruvate (R04941, EC 4.4.1.13). Catalysed by cysteine-S-conjugate beta-lyase: PputUW4_02555.
  Selenohomocysteine => L-Selenomethionine. Selenohomocysteine + 5-Methyltetrahydropteroyltri-L-glutamate <=> L-Selenomethionine + Tetrahydropteroyltri-L-glutamate (R09365, EC 2.1.1.13, 2.1.1.14). Catalysed by 5-methyltetrahydrofolate--homocysteine methyltransferase: metH (PputUW4_02354); 5-methyltetrahydropteroyltriglutamate--homocysteine methyltransferase: metE (PputUW4_02038).
  L-Selenomethionine => Methaneselenol. L-Selenomethionine + H2O <=> Methaneselenol + Ammonia + 2-Oxobutanoate (R04770, EC 4.4.1.1). Catalysed by cystathionine gamma-lyase: PputUW4_03162.
  L-Selenomethionine => Selenomethionyl-tRNA(Met). ATP + L-Selenomethionine + tRNA(Met) <=> AMP + Diphosphate + Selenomethionyl-tRNA(Met) (R04773, EC 6.1.1.10). Catalysed by methionyl-tRNA synthetase: metG (PputUW4_04392).
  L-Selenocysteine => L-Selenocystathionine. O-Succinyl-L-homoserine + L-Selenocysteine <=> L-Selenocystathionine + Succinate (R04946, EC 2.5.1.48). Catalysed by cystathionine gamma-synthase: PputUW4_02649.
